AGORA2 Helicobacter pylori 98 10: Flavonoid, isoflavonoid, and polyphenol metabolism
Organism: Helicobacter pylori 98 10
13 reactions and 8 genes.
Reactions are grouped by the subsystem they have in other AGORA2 strains.

reaction | equation | compartment | EC | gene rule | PMID
GCNCNR: Gamma-Coniceine reductase | gamma-Coniceine + NADPH <=> Coniine + NADP+ | cytoplasm | - | WP_001169362.1 | -
HCCOAHCLT: hydroxycinnamoyl-CoA:anthocyanidin 3,5-diglucoside 5-O-glucoside-6-O-hydroxycinnamoyltransferase | Caffeoyl-CoA + Pelargonidin 3,5-di-beta-D-glucoside <=> CoA + H+ + Pelargonidin 3-glucoside 5-caffeoylglucoside | cytoplasm | - | HP9810_RS04320 | -
HCCOAHCMLT: hydroxycinnamoyl-CoA:anthocyanidin 3,5-diglucoside 5-O-glucoside-6-O-hydroxycinnamoyltransferase | Caffeoyl-CoA + Delphinidin 3,5-diglucoside <=> CoA + Delphinidin 3-glucoside 5-caffoyl-glucoside + H+ | cytoplasm | - | HP9810_RS04320 | -
HCCOAHCT: hydroxycinnamoyl-CoA:anthocyanidin 3,5-diglucoside 5-O-glucoside-6-O-hydroxycinnamoyltransferase | 4-coumaroyl-CoA(4-) + Pelargonidin 3,5-di-beta-D-glucoside <=> Pelargonidin 3-O-beta-D-glucoside 5-O-(6-coumaroyl-beta-D-glucoside) + CoA | cytoplasm | - | HP9810_RS04320 | -
HCLCOAHCT: hydroxycinnamoyl-CoA:anthocyanidin 3,5-diglucoside 5-O-glucoside-6-O-hydroxycinnamoyltransferase | 4-coumaroyl-CoA(4-) + Delphinidin 3,5-diglucoside <=> Delphinidin 3-O-beta-D-glucoside 5-O-(6-coumaroyl-beta-D-glucoside) + CoA | cytoplasm | - | HP9810_RS04320 | -
HCMLCOAHCLT: hydroxycinnamoyl-CoA:anthocyanidin 3,5-diglucoside 5-O-glucoside-6-O-hydroxycinnamoyltransferase | Caffeoyl-CoA + Cyanin <=> Cyanidin 3-glucoside 5-caffeoylglucoside + CoA + H+ | cytoplasm | - | HP9810_RS04320 | -
HCMLCOAHCT: hydroxycinnamoyl-CoA:anthocyanidin 3,5-diglucoside 5-O-glucoside-6-O-hydroxycinnamoyltransferase | 4-coumaroyl-CoA(4-) + Cyanin <=> Cyanidin 3-O-beta-D-glucoside 5-O-(6-coumaroyl-beta-D-glucoside) + CoA | cytoplasm | - | HP9810_RS04320 | -
MCOAMT: Malonyl-CoA:anthranilate N-malonyltransferase | anthranilate + Malonyl-CoA <=> CoA + N-Malonylanthranilate | cytoplasm | - | HP9810_RS08870 | -
MDHHTMT: S-adenosyl-L-methionine:16-methoxy-2,3-dihydro-3-hydroxytabersonine N-methyltransferase | 16-Methoxy-2,3-dihydro-3-hydroxytabersonine + S-Adenosyl-L-methionine <=> S-Adenosyl-L-homocysteine + Deacetoxyvindoline + H+ | cytoplasm | - | WP_000062716.1 or HP9810_RS02525 | -
SMTHFMT: S-Adenosyl-L-methionine:5,7,4-trihydroxyflavone 4-O-methyltransferase | S-Adenosyl-L-methionine + Apigenin <=> Acacetin + S-Adenosyl-L-homocysteine + H+ | cytoplasm | - | HP9810_RS07505 | -
MNDLTOR: (R)-mandelate:NAD+ 2-oxidoreductase | NAD+ + (R)-Mandelate <=> Benzoylformate + H+ + NADH | cytoplasm | - | HP9810_RS06355 or WP_000860942.1 | -
RCTRNLOR: (R)-(+)-Citronellal:NAD+ Oxidoreductase | H2O + NAD+ + (R)-(+)-Citronellal <=> Citronellate + 2 H+ + NADH | cytoplasm | - | HP9810_RS06355 or WP_000860942.1 | -
SCTRNLOR: (S)-(-)-Citronellal:NAD+ Oxidoreductase | H2O + NAD+ + (S)-3,7-Dimethyloct-6-enal <=> Citronellate + 2 H+ + NADH | cytoplasm | - | HP9810_RS06355 or WP_000860942.1 | -